The Consensus Genome-Scale Metabolic Model of Yeast (SystemsBioinformatics/pub-data): Nitrogen metabolism
Organism: Saccharomyces cerevisiae S288C
4 reactions and 5 genes.

1. glutamate dehydrogenase (NAD) (GLUDxi), EC 1.4.1.2
   H2O + L-glutamate + NAD -> 2-oxoglutarate + ammonium + H+ + NADH  (cytoplasm)
   Genes: GDH2
   KEGG R00243; MetaNetX MNXR100085

2. glutamate dehydrogenase (NADP) (GLUDy), EC 1.4.1.4
   2-oxoglutarate + ammonium + H+ + NADPH -> H2O + L-glutamate + NADP(+)  (cytoplasm)
   Genes: GDH3 or GDH1
   KEGG R00248; MetaNetX MNXR100086

3. glutamine synthetase (GLNS), EC 6.3.1.2
   ammonium + ATP + L-glutamate -> ADP + H+ + L-glutamine + phosphate  (cytoplasm)
   Genes: GLN1
   KEGG R00253; MetaNetX MNXR100024

4. glutamate synthase (NADH2) (GLUSx), EC 1.4.1.14
   2-oxoglutarate + H+ + L-glutamine + NADH -> 2 L-glutamate + NAD  (cytoplasm)
   Genes: GLT1
   KEGG R00093; MetaNetX MNXR100289 Closed in the default model.